Flavonoid biosynthesis in an organism or community that the file does not name
Subsystem of AedesFastafaa_SEED_model (natJimenez/eukaryo_methods), a genome-scale metabolic model of an organism or community that the file does not name. It holds 4 reactions.
The model file names no subsystems; reactions are grouped by the subsystem or pathway that their identifiers have in BiGG, VMH, KEGG or MetaCyc, so a group may be only a fragment of its pathway.

1. Malonyl-CoA:4-Coumaroyl-CoA malonyltransferase(cyclizing) (rxn01179_c0), EC 2.3.1.74
   3 H+ + 3 Malonyl-CoA + 4-Coumaroyl-CoA → 4 CoA + 3 CO2 + Isosalipurpol  (cytosol_0)
   Genes: unknown gene

2. Malonyl-CoA:4-Coumaroyl-CoA malonyltransferase(cyclizing) (rxn01179_n0), EC 2.3.1.74
   3 H+ + 3 Malonyl-CoA + 4-Coumaroyl-CoA → 4 CoA + 3 CO2 + Isosalipurpol  (nucleus_0)
   Genes: unknown gene

3. Malonyl-CoA:4-Coumaroyl-CoA malonyltransferase(cyclizing) (rxn01179_r0), EC 2.3.1.74
   3 H+ + 3 Malonyl-CoA + 4-Coumaroyl-CoA → 4 CoA + 3 CO2 + Isosalipurpol  (endoplasmic_Reticulum_0)
   Genes: unknown gene

4. flavonoid,NADPH:oxygen oxidoreductase (3'-hydroxylating) (rxn01765_r0), EC 1.14.13.21, 1.14.13.88
   NADPH + O2 + H+ + Naringenin → H2O + NADP + Eriodictyol  (endoplasmic_Reticulum_0)
   Genes: unknown gene